PRO transport in Acinetobacter baumannii strain 470.3356
Subsystem of iCN718 strain model 470.3356, a genome-scale metabolic model of Acinetobacter baumannii strain 470.3356. It holds 3 reactions and 4 genes.

1. L-proline transport via ABC system (PROabc)
   ATP C10H12N5O13P3 [cytosol] + H2O [cytosol] + L-Proline [extracellular space] → ADP C10H12N5O10P2 [cytosol] + H+ [cytosol] + Phosphate [cytosol] + L-Proline [cytosol]
   Genes: ABAYE3090

2. L proline reversible transport via proton symport (PROt2r)
   H+ [extracellular space] + L-Proline [extracellular space] → H+ [cytosol] + L-Proline [cytosol]
   Genes: ABAYE1328 or ABAYE2834

3. Na+/Proline-L symporter (PROt4)
   Sodium [extracellular space] + L-Proline [extracellular space] → Sodium [cytosol] + L-Proline [cytosol]
   Genes: ABAYE2105

Genes: ABAYE3090, ABAYE1328, ABAYE2834, ABAYE2105